A KEGG organism pathway
Organism: Moniliophthora roreri (Eukaryotes > Fungi > Basidiomycetes > Agaricomycetes) (part 2 of 3)
The steps and any description are KEGG's general ones. This genome's genes are matched to them by orthology.

Further reactions:
  4-Coumarate <=> p-Coumaroyl-CoA. ATP + 4-Coumarate + CoA <=> AMP + Diphosphate + p-Coumaroyl-CoA (R01616, EC 6.2.1.12). Catalysed by 4-coumarate--CoA ligase: Moror_10432, Moror_12419, Moror_12420, Moror_1534, Moror_15717, Moror_425.
  trans-Anhydromevalonate 5-phosphate <=> Isopentenyl phosphate. trans-Anhydromevalonate 5-phosphate <=> Isopentenyl phosphate + CO2 (R12895, EC 4.1.1.126). Catalysed by flavin prenyltransferase: Moror_16771.
  L-Glutamate <=> L-Glutamyl-tRNA(Glu). tRNA(Glu) + L-Glutamate + ATP <=> L-Glutamyl-tRNA(Glu) + Diphosphate + AMP (R05578, EC 6.1.1.17). Catalysed by glutamyl-tRNA synthetase: Moror_16769, Moror_5808.
  GTP <=> 2,5-Diamino-6-(5-phospho-D-ribosylamino)pyrimidin-4(3H)-one. GTP + 4 H2O <=> Formate + 2,5-Diamino-6-(5-phospho-D-ribosylamino)pyrimidin-4(3H)-one + 2 Orthophosphate (R00425, EC 3.5.4.25). Catalysed by GTP cyclohydrolase II: Moror_13922.
  5-Amino-6-(1-D-ribitylamino)uracil + L-3,4-Dihydroxybutan-2-one 4-phosphate <=> 6,7-Dimethyl-8-(D-ribityl)lumazine. 5-Amino-6-(1-D-ribitylamino)uracil + L-3,4-Dihydroxybutan-2-one 4-phosphate <=> 6,7-Dimethyl-8-(D-ribityl)lumazine + 2 H2O + Orthophosphate (R04457, EC 2.5.1.78). Catalysed by 6,7-dimethyl-8-ribityllumazine synthase: Moror_2713.
  6,7-Dimethyl-8-(D-ribityl)lumazine <=> Riboflavin. 2 6,7-Dimethyl-8-(D-ribityl)lumazine <=> Riboflavin + 5-Amino-6-(1-D-ribitylamino)uracil (R00066, EC 2.5.1.9). Catalysed by riboflavin synthase: Moror_15965.
  Riboflavin <=> FMN. ATP + Riboflavin <=> ADP + FMN (R00549, EC 2.7.1.26). Catalysed by riboflavin kinase: Moror_17641.
  FMN <=> FAD. ATP + FMN <=> Diphosphate + FAD (R00161, EC 2.7.7.2). Catalysed by FAD synthetase: Moror_3063.
  4-Hydroxybenzoate + all-trans-Polyprenyl diphosphate <=> 4-Hydroxy-3-polyprenylbenzoate. all-trans-Polyprenyl diphosphate + 4-Hydroxybenzoate <=> 4-Hydroxy-3-polyprenylbenzoate + Diphosphate (R05000, EC 2.5.1.39). Catalysed by 4-hydroxybenzoate polyprenyltransferase: Moror_10007, Moror_17568, Moror_7276, Moror_7299.
  4-Hydroxy-3-polyprenylbenzoate <=> 2-Polyprenylphenol. 2-Polyprenylphenol + CO2 <=> 4-Hydroxy-3-polyprenylbenzoate (R04985, EC 4.1.1.98). Catalysed by flavin prenyltransferase: Moror_16771.
  2-Methoxy-6-all-trans-polyprenyl-1,4-benzoquinol <=> 5-Methoxy-2-methyl-3-(all-trans-polyprenyl)benzene-1,4-diol. S-Adenosyl-L-methionine + 2-Methoxy-6-all-trans-polyprenyl-1,4-benzoquinol <=> S-Adenosyl-L-homocysteine + 5-Methoxy-2-methyl-3-(all-trans-polyprenyl)benzene-1,4-diol (R09737, EC 2.1.1.201). Catalysed by 2-methoxy-6-polyprenyl-1,4-benzoquinol methylase: Moror_13937.
  5-Methoxy-2-methyl-3-(all-trans-polyprenyl)benzene-1,4-diol <=> 3-Demethylubiquinol. 5-Methoxy-2-methyl-3-(all-trans-polyprenyl)benzene-1,4-diol + Reduced acceptor + Oxygen <=> 3-Demethylubiquinol + Acceptor + H2O (R12067, EC 1.14.99.60). Catalysed by 3-demethoxyubiquinol 3-hydroxylase: Moror_14717.
  D-Fructose 6-phosphate <=> D-Mannose 6-phosphate. D-Mannose 6-phosphate <=> D-Fructose 6-phosphate (R00772, EC 5.3.1.8). Catalysed by mannose-6-phosphate isomerase: Moror_10341, Moror_10842.
  D-Mannose 6-phosphate <=> D-Mannose 1-phosphate (R01818, EC 5.4.2.8). Catalysed by phosphomannomutase: Moror_17402.
  D-Mannose 1-phosphate <=> GDP-mannose. GTP + D-Mannose 1-phosphate <=> Diphosphate + GDP-mannose (R00885, EC 2.7.7.13). Catalysed by mannose-1-phosphate guanylyltransferase: Moror_1471.
  Uroporphyrinogen III <=> Precorrin 2. 2 S-Adenosyl-L-methionine + Uroporphyrinogen III <=> 2 S-Adenosyl-L-homocysteine + Precorrin 2 (R03194, EC 2.1.1.107). Catalysed by uroporphyrin-III C-methyltransferase: Moror_14746.
  L-Methionine <=> S-Adenosyl-L-methionine. Orthophosphate + Diphosphate + S-Adenosyl-L-methionine <=> ATP + L-Methionine + H2O (R00177, EC 2.5.1.6). Catalysed by S-adenosylmethionine synthetase: Moror_10783, Moror_7789.
  L-Tryptophan <=> Tryptamine. L-Tryptophan <=> Tryptamine + CO2 (R00685, EC 4.1.1.105, 4.1.1.28). Catalysed by aromatic-L-amino-acid/L-tryptophan decarboxylase: Moror_1486.
  Amylose <=> Starch (R02110, EC 2.4.1.18). Catalysed by 1,4-alpha-glucan branching enzyme: Moror_8146.
  Torulene <=> 4'-Apo-beta,psi-caroten-4'-al. Torulene + Oxygen <=> 4'-Apo-beta,psi-caroten-4'-al + 3-Methyl-2-butenal (R09782, EC 1.13.11.59). Catalysed by torulene dioxygenase: Moror_1658, Moror_1659, Moror_1672, Moror_3094, Moror_3605.
  O-Acetyl-L-serine + Hydrogen sulfide <=> L-Cysteine. O-Acetyl-L-serine + Hydrogen sulfide <=> L-Cysteine + Acetate (R00897, EC 2.5.1.47). Catalysed by cysteine synthase: Moror_14689, Moror_4632; O-acetylhomoserine/O-acetylserine sulfhydrylase: Moror_11517.
  3-Dehydroshikimate <=> 3,4-Dihydroxybenzoate. 3-Dehydroshikimate <=> 3,4-Dihydroxybenzoate + H2O (R01627, EC 4.2.1.118). Catalysed by 3-dehydroshikimate dehydratase: Moror_14225.
  Anhydromevalonyl-CoA + N5-Hydroxy-L-ornithine => N5-Anhydromevalonyl-N5-hydroxy-L-ornithine. N5-Hydroxy-L-ornithine + Anhydromevalonyl-CoA <=> N5-Anhydromevalonyl-N5-hydroxy-L-ornithine + CoA (R13753, EC 2.3.1.-). Catalysed by N5-hydroxy-L-ornithine N5-transacylase: Moror_16873.
  L-Histidine => Hercynine. L-Histidine + 3 S-Adenosyl-L-methionine + H+ <=> Hercynine + 3 S-Adenosyl-L-homocysteine (R01169, EC 2.1.1.44). Catalysed by L-histidine Nalpha-methyltransferase / hercynylcysteine S-oxide synthase: Moror_1006.
  trans,trans-Farnesyl diphosphate <=> ditrans,polycis-Polyprenyl diphosphate. trans,trans-Farnesyl diphosphate + n Isopentenyl diphosphate <=> ditrans,polycis-Polyprenyl diphosphate + n Diphosphate (R05556, EC 2.5.1.87). Catalysed by ditrans,polycis-polyprenyl diphosphate synthase: Moror_14082; dehydrodolichyl diphosphate syntase complex subunit NUS1: Moror_17213.
  trans,trans-Farnesyl diphosphate <=> (+)-Germacrene A. trans,trans-Farnesyl diphosphate <=> (+)-Germacrene A + Diphosphate (R07649, EC 4.2.3.23). Catalysed by alpha-muurolene/germacrene-A/gamma-muurolene/(+)-delta-cadinol synthase: Moror_15644, Moror_7733.
  trans,trans-Farnesyl diphosphate <=> all-trans-Hexaprenyl diphosphate. trans,trans-Farnesyl diphosphate + 3 Isopentenyl diphosphate <=> all-trans-Hexaprenyl diphosphate + 3 Diphosphate (R09245, EC 2.5.1.83). Catalysed by hexaprenyl diphosphate synthase: Moror_7207, Moror_8053.
  trans,trans-Farnesyl diphosphate <=> S-Farnesyl protein. trans,trans-Farnesyl diphosphate + Protein-cysteine <=> S-Farnesyl protein + Diphosphate (R09844, EC 2.5.1.58). Catalysed by protein farnesyltransferase subunit beta: Moror_1096; protein farnesyltransferase/geranylgeranyltransferase type-1 subunit alpha: Moror_4989.
  S-Farnesyl protein <=> Protein C-terminal S-farnesyl-L-cysteine. S-Farnesyl protein + H2O <=> Protein C-terminal S-farnesyl-L-cysteine + Peptide (R09845, EC 3.4.24.84). Catalysed by STE24 endopeptidase: Moror_586; intramembrane prenyl-peptidase: Moror_7546.
  Protein C-terminal S-farnesyl-L-cysteine <=> Protein C-terminal S-farnesyl-L-cysteine methyl ester. S-Adenosyl-L-methionine + Protein C-terminal S-farnesyl-L-cysteine <=> S-Adenosyl-L-homocysteine + Protein C-terminal S-farnesyl-L-cysteine methyl ester (R04496, EC 2.1.1.100). Catalysed by protein-S-isoprenylcysteine O-methyltransferase: Moror_7451.
  Farnesylcysteine <=> 2-trans,6-trans-Farnesal. Farnesylcysteine + Oxygen + H2O <=> 2-trans,6-trans-Farnesal + L-Cysteine + Hydrogen peroxide (R09562, EC 1.8.3.5, 1.8.3.6). Catalysed by prenylcysteine oxidase / farnesylcysteine lyase: Moror_288.
  Lanosterol <=> 4,4-Dimethyl-5alpha-cholesta-8,14,24-trien-3beta-ol. Lanosterol + 6 Reduced ferredoxin + 6 H+ + 3 Oxygen <=> 4,4-Dimethyl-5alpha-cholesta-8,14,24-trien-3beta-ol + Formate + 6 Oxidized ferredoxin + 4 H2O (R12323, EC 1.14.15.36). Catalysed by sterol 14alpha-demethylase: Moror_12879.
  Acetyl-CoA + Oxaloacetate <=> Citrate. ATP + Citrate + CoA <=> ADP + Orthophosphate + Acetyl-CoA + Oxaloacetate (R00352, EC 2.3.3.8). Catalysed by ATP citrate (pro-S)-lyase: Moror_16546.
  Acetyl-CoA <=> Malonyl-CoA. ATP + Acetyl-CoA + HCO3- <=> ADP + Orthophosphate + Malonyl-CoA (R00742, EC 6.4.1.2). Catalysed by acetyl-CoA carboxylase / biotin carboxylase 1: Moror_14123.
  Acetaldehyde <=> Acetate. Acetaldehyde + NAD+ + H2O <=> Acetate + NADH + H+ (R00710, EC 1.2.1.3). Catalysed by aldehyde dehydrogenase (NAD+): Moror_13156, Moror_14154, Moror_14806, Moror_16620, Moror_17523, Moror_1794, Moror_3161, Moror_7176, Moror_8849; aldehyde dehydrogenase family 7 member A1: Moror_10706.
  Acetate <=> Acetyl-CoA. ATP + Acetate + CoA <=> AMP + Diphosphate + Acetyl-CoA (R00235, EC 6.2.1.1). Catalysed by acetyl-CoA synthetase: Moror_1125.
  Propanoyl-CoA + Acetyl-CoA <=> 2-Methylacetoacetyl-CoA. Propanoyl-CoA + Acetyl-CoA <=> CoA + 2-Methylacetoacetyl-CoA (R00927, EC 2.3.1.16). Catalysed by acetyl-CoA acyltransferase 1: Moror_13263, Moror_1924, Moror_1926, Moror_470.
  cis-beta-D-Glucosyl-2-hydroxycinnamate <=> cis-2-Hydroxycinnamate. cis-beta-D-Glucosyl-2-hydroxycinnamate + H2O <=> cis-2-Hydroxycinnamate + D-Glucose (R04998, EC 3.2.1.21). Catalysed by beta-glucosidase: Moror_16039; beta-glucosidase: Moror_1090, Moror_13881, Moror_14731, Moror_172, Moror_2994.
  trans-Cinnamate <=> Cinnamoyl-CoA. ATP + trans-Cinnamate + CoA <=> AMP + Diphosphate + Cinnamoyl-CoA (R02255, EC 6.2.1.12). Catalysed by 4-coumarate--CoA ligase: Moror_10432, Moror_12419, Moror_12420, Moror_1534, Moror_15717, Moror_425.
  Malonyl-CoA <=> Dodecanoyl-[acyl-carrier protein]. Malonyl-CoA + Acetyl-CoA <=> Dodecanoyl-[acyl-carrier protein] (R11671). Catalysed by 3-oxoacyl-[acyl-carrier protein] reductase: Moror_2540, Moror_3840, Moror_6834, Moror_9874.
  4-Hydroxybenzoate + all-trans-Nonaprenyl diphosphate <=> 3-Nonaprenyl-4-hydroxybenzoate. all-trans-Nonaprenyl diphosphate + 4-Hydroxybenzoate <=> Diphosphate + 3-Nonaprenyl-4-hydroxybenzoate (R07273, EC 2.5.1.39). Catalysed by 4-hydroxybenzoate polyprenyltransferase: Moror_10007, Moror_17568, Moror_7276, Moror_7299.
  L-Aspartate <=> Oxaloacetate. L-Aspartate + 2-Oxoglutarate <=> Oxaloacetate + L-Glutamate (R00355, EC 2.6.1.1). Catalysed by aspartate aminotransferase, cytoplasmic: Moror_6425; aspartate aminotransferase, mitochondrial: Moror_15261.
  Oxaloacetate <=> Phosphoenolpyruvate. ATP + Oxaloacetate <=> ADP + Phosphoenolpyruvate + CO2 (R00341, EC 4.1.1.49). Catalysed by phosphoenolpyruvate carboxykinase (ATP): Moror_16330.
  Pyruvate <=> Phosphoenolpyruvate. ATP + Pyruvate <=> ADP + Phosphoenolpyruvate (R00200, EC 2.7.1.40). Catalysed by pyruvate kinase: Moror_915.
  Pyruvate <=> Acetyl-CoA. Pyruvate + CoA + NAD+ <=> Acetyl-CoA + CO2 + NADH + H+ (R00209, EC 1.2.1.104). Catalysed by pyruvate dehydrogenase E1 component subunit alpha: Moror_2; pyruvate dehydrogenase E1 component subunit beta: Moror_7437; dihydrolipoyl dehydrogenase: Moror_5051; pyruvate dehydrogenase E2 component (dihydrolipoyllysine-residue acetyltransferase): Moror_63.
  4-Coumarate <=> 4-Hydroxystyrene. 4-Coumarate <=> 4-Hydroxystyrene + CO2 (R02952, EC 4.1.1.102). Catalysed by flavin prenyltransferase: Moror_16771.
  Caffeate <=> Caffeoyl-CoA. ATP + Caffeate + CoA <=> AMP + Diphosphate + Caffeoyl-CoA (R01943, EC 6.2.1.12). Catalysed by 4-coumarate--CoA ligase: Moror_10432, Moror_12419, Moror_12420, Moror_1534, Moror_15717, Moror_425.
  Ferulate <=> Feruloyl-CoA. ATP + Ferulate + CoA <=> AMP + Diphosphate + Feruloyl-CoA (R02194, EC 6.2.1.12). Catalysed by 4-coumarate--CoA ligase: Moror_10432, Moror_12419, Moror_12420, Moror_1534, Moror_15717, Moror_425.
  Sinapate <=> Sinapoyl-CoA. ATP + Sinapate + CoA <=> AMP + Diphosphate + Sinapoyl-CoA (R02221, EC 6.2.1.12). Catalysed by 4-coumarate--CoA ligase: Moror_10432, Moror_12419, Moror_12420, Moror_1534, Moror_15717, Moror_425.
  5-Hydroxyferulic acid <=> 5-Hydroxyferuloyl-CoA. 5-Hydroxyferulic acid + CoA + ATP <=> 5-Hydroxyferuloyl-CoA + AMP + Diphosphate (R06583, EC 6.2.1.12). Catalysed by 4-coumarate--CoA ligase: Moror_10432, Moror_12419, Moror_12420, Moror_1534, Moror_15717, Moror_425.
  3,4-Dihydroxy-L-phenylalanine <=> Dopamine. 3,4-Dihydroxy-L-phenylalanine <=> Dopamine + CO2 (R02080, EC 4.1.1.28). Catalysed by aromatic-L-amino-acid/L-tryptophan decarboxylase: Moror_1486.
  Dopamine <=> 3,4-Dihydroxyphenylacetaldehyde. Dopamine + H2O + Oxygen <=> 3,4-Dihydroxyphenylacetaldehyde + Ammonia + Hydrogen peroxide (R04300, EC 1.4.3.21). Catalysed by primary-amine oxidase: Moror_12827, Moror_2333, Moror_6708.
  L-Tyrosine <=> 3,4-Dihydroxy-L-phenylalanine. L-Tyrosine + Oxygen <=> 3,4-Dihydroxy-L-phenylalanine + H2O (R00731, EC 1.14.18.1). Catalysed by tyrosinase: Moror_13743, Moror_14222, Moror_14459, Moror_16390, Moror_2848, Moror_4191, Moror_5289, Moror_5295.
  L-Tyrosine <=> 3-(4-Hydroxyphenyl)pyruvate. L-Tyrosine + 2-Oxoglutarate <=> 3-(4-Hydroxyphenyl)pyruvate + L-Glutamate (R00734, EC 2.6.1.1, 2.6.1.5, 2.6.1.57, 2.6.1.9). Catalysed by histidinol-phosphate aminotransferase: Moror_10128; aromatic amino acid aminotransferase I / 2-aminoadipate transaminase: Moror_12963, Moror_17465; aspartate aminotransferase, cytoplasmic: Moror_6425; aspartate aminotransferase, mitochondrial: Moror_15261.
  L-Tyrosine <=> Tyramine. L-Tyrosine <=> Tyramine + CO2 (R00736, EC 4.1.1.28). Catalysed by aromatic-L-amino-acid/L-tryptophan decarboxylase: Moror_1486.
  Tyramine <=> Dopamine. Tyramine + Oxygen + NADH + H+ <=> Dopamine + NAD+ + H2O (R02383, EC 1.14.18.1). Catalysed by tyrosinase: Moror_13743, Moror_14222, Moror_14459, Moror_16390, Moror_2848, Moror_4191, Moror_5289, Moror_5295.
  Geranylgeranyl diphosphate <=> all-trans-Hexaprenyl diphosphate. Geranylgeranyl diphosphate + 2 Isopentenyl diphosphate <=> all-trans-Hexaprenyl diphosphate + 2 Diphosphate (R09246, EC 2.5.1.82). Catalysed by hexaprenyl diphosphate synthase: Moror_7207, Moror_8053.
  Dimethylallyl diphosphate <=> tRNA containing 6-isopentenyladenosine. Dimethylallyl diphosphate + tRNA adenine <=> Diphosphate + tRNA containing 6-isopentenyladenosine (R01122, EC 2.5.1.75). Catalysed by tRNA dimethylallyltransferase: Moror_6624.
  Menaquinone <=> Menaquinol. Menaquinone + H+ + NADH <=> Menaquinol + NAD+ (R02964, EC 1.6.5.2). Catalysed by NAD(P)H dehydrogenase (quinone): Moror_8417.
  Phylloquinol <=> Phylloquinone. Phylloquinone + NADH + H+ <=> Phylloquinol + NAD+ (R03816, EC 1.6.5.2). Catalysed by NAD(P)H dehydrogenase (quinone): Moror_8417.
  L-Glutamate <=> 2-Oxoglutarate. 2 L-Glutamate + NAD+ <=> L-Glutamine + 2-Oxoglutarate + NADH + H+ (R00093, EC 1.4.1.14). Catalysed by glutamate synthase (NADH): Moror_14828.
  2-Oxoglutarate <=> (R)-2-Hydroxybutane-1,2,4-tricarboxylate. Acetyl-CoA + H2O + 2-Oxoglutarate <=> (R)-2-Hydroxybutane-1,2,4-tricarboxylate + CoA (R00271, EC 2.3.3.14). Catalysed by homocitrate synthase: Moror_4622.
  (R)-2-Hydroxybutane-1,2,4-tricarboxylate <=> (Z)-But-1-ene-1,2,4-tricarboxylate. (R)-2-Hydroxybutane-1,2,4-tricarboxylate <=> (Z)-But-1-ene-1,2,4-tricarboxylate + H2O (R03444, EC 4.2.1.-). Catalysed by homoaconitase: Moror_157.
  2-Oxoglutarate <=> Succinyl-CoA. 2-Oxoglutarate + CoA + NAD+ <=> Succinyl-CoA + CO2 + NADH + H+ (R08549, EC 1.2.1.105). Catalysed by 2-oxoglutarate dehydrogenase E1 component: Moror_3227; dihydrolipoyl dehydrogenase: Moror_5051; 2-oxoglutarate dehydrogenase E2 component (dihydrolipoamide succinyltransferase): Moror_4979.
  L-Glutamate <=> L-Glutamyl 5-phosphate. ATP + L-Glutamate <=> ADP + L-Glutamyl 5-phosphate (R00239, EC 2.7.2.11). Catalysed by glutamate 5-kinase: Moror_3559.
  L-Glutamate <=> N-Acetyl-L-glutamate. Acetyl-CoA + L-Glutamate <=> CoA + N-Acetyl-L-glutamate (R00259, EC 2.3.1.1). Catalysed by amino-acid N-acetyltransferase: Moror_2887, Moror_477; glutamate N-acetyltransferase / amino-acid N-acetyltransferase: Moror_3061.
  Uroporphyrinogen I <=> Coproporphyrinogen I. Uroporphyrinogen I <=> Coproporphyrinogen I + 4 CO2 (R04972, EC 4.1.1.37). Catalysed by uroporphyrinogen decarboxylase: Moror_1454.
  Coproporphyrinogen III <=> Coproporphyrin III. Coproporphyrinogen III + 3 Oxygen <=> Coproporphyrin III + 3 Hydrogen peroxide (R04178, EC 1.3.3.15). Catalysed by protoporphyrinogen/coproporphyrinogen III oxidase: Moror_3159.
  Heme <=> Heme O. Heme + H2O + trans,trans-Farnesyl diphosphate <=> Heme O + Diphosphate (R07411, EC 2.5.1.141). Catalysed by heme o synthase: Moror_22.
  Heme O <=> Heme A. Heme O + H2O + 2 Acceptor <=> Heme A + 2 Reduced acceptor (R07412, EC 1.17.99.9). Catalysed by heme a synthase: Moror_1063.
  Heme <=> Biliverdin. Heme + 6 Reduced ferredoxin + 3 Oxygen + 6 H+ <=> Biliverdin + Fe2+ + CO + 6 Oxidized ferredoxin + 3 H2O (R11579, EC 1.14.15.20). Catalysed by heme oxygenase (biliverdin-producing, ferredoxin): Moror_1168.
  3-Phospho-D-glycerate <=> 3-Phospho-D-glyceroyl phosphate. ATP + 3-Phospho-D-glycerate <=> ADP + 3-Phospho-D-glyceroyl phosphate (R01512, EC 2.7.2.3). Catalysed by phosphoglycerate kinase: Moror_6608.
  3-Phospho-D-glycerate <=> 3-Phosphonooxypyruvate. 3-Phospho-D-glycerate + NAD+ <=> 3-Phosphonooxypyruvate + NADH + H+ (R01513, EC 1.1.1.95). Catalysed by D-3-phosphoglycerate dehydrogenase / 2-oxoglutarate reductase: Moror_17187.
  L-Serine <=> Pyruvate. L-Serine <=> Pyruvate + Ammonia (R00220, EC 4.3.1.17, 4.3.1.19). Catalysed by threonine dehydratase: Moror_6187, Moror_6306; L-serine/L-threonine ammonia-lyase: Moror_10353, Moror_10360.
  O-Phospho-L-serine <=> 3-Phosphonooxypyruvate. O-Phospho-L-serine + 2-Oxoglutarate <=> 3-Phosphonooxypyruvate + L-Glutamate (R04173, EC 2.6.1.52). Catalysed by phosphoserine aminotransferase: Moror_6477.
  L-Serine <=> L-Cysteine. L-Serine + Hydrogen sulfide <=> L-Cysteine + H2O (R00891, EC 4.2.1.22). Catalysed by cystathionine beta-synthase: Moror_7001.
  L-Serine <=> L-Cystathionine. L-Serine + L-Homocysteine <=> L-Cystathionine + H2O (R01290, EC 4.2.1.22). Catalysed by cystathionine beta-synthase: Moror_7001.
  L-Cystathionine <=> L-Cysteine. L-Cystathionine + H2O <=> L-Cysteine + Ammonia + 2-Oxobutanoate (R01001, EC 4.4.1.1). Catalysed by cystathionine gamma-lyase: Moror_7277, Moror_8693.
  2-Oxo-5-methylthiopentanoic acid <=> Homomethionine. 2-Oxo-5-methylthiopentanoic acid + L-Amino acid <=> Homomethionine + 2-Oxo acid (R08622, EC 2.6.1.-). Catalysed by branched-chain amino acid aminotransferase: Moror_162, Moror_4225.
  L-Homocysteine <=> L-Methionine. 5-Methyltetrahydropteroyltri-L-glutamate + L-Homocysteine <=> Tetrahydropteroyltri-L-glutamate + L-Methionine (R04405, EC 2.1.1.14). Catalysed by 5-methyltetrahydropteroyltriglutamate--homocysteine methyltransferase: Moror_7843.
  2-Phospho-D-glycerate <=> Phosphoenolpyruvate. 2-Phospho-D-glycerate <=> Phosphoenolpyruvate + H2O (R00658, EC 4.2.1.11). Catalysed by enolase 1/2/3: Moror_1732.
  2-Phospho-D-glycerate <=> 3-Phospho-D-glycerate (R01518, EC 5.4.2.11, 5.4.2.12). Catalysed by 2,3-bisphosphoglycerate-independent phosphoglycerate mutase: Moror_17432; 2,3-bisphosphoglycerate-dependent phosphoglycerate mutase: Moror_7754.
  Ammonia <=> L-Glutamine. L-Glutamine + H2O <=> L-Glutamate + Ammonia (R00256, EC 6.3.5.5). Catalysed by carbamoyl-phosphate synthase large subunit: Moror_1549; carbamoyl-phosphate synthase small subunit: Moror_6752; carbamoyl-phosphate synthase / aspartate carbamoyltransferase: Moror_3989.
  L-Proline <=> (S)-1-Pyrroline-5-carboxylate. L-Proline + NAD+ <=> (S)-1-Pyrroline-5-carboxylate + NADH + H+ (R01248, EC 1.5.1.2). Catalysed by pyrroline-5-carboxylate reductase: Moror_6457.
  L-Proline <=> (S)-1-Pyrroline-5-carboxylate. L-Proline + NADP+ <=> (S)-1-Pyrroline-5-carboxylate + NADPH + H+ (R01251, EC 1.5.1.2). Catalysed by pyrroline-5-carboxylate reductase: Moror_6457.
  L-Proline <=> (S)-1-Pyrroline-5-carboxylate. L-Proline + Quinone <=> (S)-1-Pyrroline-5-carboxylate + Hydroquinone (R01253, EC 1.5.5.2). Catalysed by proline dehydrogenase: Moror_511.
  ATP + Glycerol <=> ADP + sn-Glycerol 3-phosphate (R00847, EC 2.7.1.30). Catalysed by glycerol kinase: Moror_14168.
  ATP + Glycerone <=> ADP + Glycerone phosphate (R01011, EC 2.7.1.29). Catalysed by triose/dihydroxyacetone kinase / FAD-AMP lyase (cyclizing): Moror_17275, Moror_9773.
  ADP <=> ATP. ATP + H2O <=> ADP + Orthophosphate (R00086, EC 3.6.1.5). Catalysed by Golgi apyrase: Moror_2733.
  Links 1-Acylglycerol and Glycerol. 1-Acylglycerol + H2O <=> Glycerol + Fatty acid (R01351, EC 3.1.1.23). Catalysed by acylglycerol lipase: Moror_17840.
  Links D-Glyceraldehyde and D-Glycerate. D-Glyceraldehyde + NAD+ + H2O <=> D-Glycerate + NADH + H+ (R01752, EC 1.2.1.3). Catalysed by aldehyde dehydrogenase (NAD+): Moror_13156, Moror_14154, Moror_14806, Moror_16620, Moror_17523, Moror_1794, Moror_3161, Moror_7176, Moror_8849; aldehyde dehydrogenase family 7 member A1: Moror_10706.
  Links Glycerol and Glycerone. Glycerol + NADP+ <=> Glycerone + NADPH + H+ (R01039, EC 1.1.1.156). Catalysed by glycerol 2-dehydrogenase (NADP+): Moror_10406, Moror_11484, Moror_12797, Moror_1520, Moror_2497, Moror_2810.
  Links Triacylglycerol and 1,2-Diacyl-sn-glycerol. Triacylglycerol + H2O <=> 1,2-Diacyl-sn-glycerol + Fatty acid (R02250, EC 3.1.1.3). Catalysed by triacylglycerol lipase: Moror_428, Moror_8242; lipase ATG15: Moror_14950, Moror_3901, Moror_849.
  1,2-Diacyl-sn-glycerol <=> Phosphatidate. Phosphatidate + H2O <=> 1,2-Diacyl-sn-glycerol + Orthophosphate (R02239, EC 3.1.3.4). Catalysed by phosphatidate phosphatase LPIN: Moror_13857; diacylglycerol diphosphate phosphatase / phosphatidate phosphatase: Moror_14724, Moror_6469.
  CDP-diacylglycerol <=> Phosphatidylserine. CDP-diacylglycerol + L-Serine <=> CMP + Phosphatidylserine (R01800, EC 2.7.8.8). Catalysed by CDP-diacylglycerol---serine O-phosphatidyltransferase: Moror_8971.
  Phosphatidylserine <=> Phosphatidylethanolamine. Phosphatidylserine <=> Phosphatidylethanolamine + CO2 (R02055, EC 4.1.1.65). Catalysed by phosphatidylserine decarboxylase: Moror_12246, Moror_14140, Moror_16063, Moror_16509, Moror_16510, Moror_16511, Moror_1836, Moror_2730, Moror_3305, Moror_5487, Moror_5488, Moror_5489, Moror_7890, Moror_9301, Moror_9302, Moror_9304.
  Phosphatidylethanolamine <=> Phosphatidate. Phosphatidylethanolamine + H2O <=> Ethanolamine + Phosphatidate (R02051, EC 3.1.4.4). Catalysed by phospholipase D1/2: Moror_2001, Moror_5170.
  Phosphatidate <=> CDP-diacylglycerol. CTP + Phosphatidate <=> Diphosphate + CDP-diacylglycerol (R01799, EC 2.7.7.41). Catalysed by phosphatidate cytidylyltransferase: Moror_6302.
  Phosphatidylcholine <=> Phosphatidate. Phosphatidylcholine + H2O <=> Phosphatidate + Choline (R01310, EC 3.1.4.4). Catalysed by phospholipase D1/2: Moror_2001, Moror_5170.
  Phosphatidate <=> 1-Acyl-sn-glycerol 3-phosphate. Phosphatidate + CoA <=> 1-Acyl-sn-glycerol 3-phosphate + Acyl-CoA (R02241, EC 2.3.1.51). Catalysed by lysophosphatidate acyltransferase: Moror_16883; lysophospholipid acyltransferase: Moror_1604.
  Links 1,2-Diacyl-sn-glycerol and Triacylglycerol. Phospholipid + 1,2-Diacyl-sn-glycerol <=> Lysophospholipid + Triacylglycerol (R05333, EC 2.3.1.158). Catalysed by phospholipid:diacylglycerol acyltransferase: Moror_1504.
  1,2-Diacyl-sn-glycerol <=> Phosphatidate. CTP + 1,2-Diacyl-sn-glycerol <=> CDP + Phosphatidate (R09944, EC 2.7.1.174). Catalysed by diacylglycerol kinase (CTP): Moror_15923.
  Phosphatidylethanolamine <=> Phosphatidyl-N-methylethanolamine. S-Adenosyl-L-methionine + Phosphatidylethanolamine <=> S-Adenosyl-L-homocysteine + Phosphatidyl-N-methylethanolamine (R02056, EC 2.1.1.17). Catalysed by phosphatidylethanolamine/phosphatidyl-N-methylethanolamine N-methyltransferase: Moror_10147, Moror_6703; phosphatidylethanolamine N-methyltransferase: Moror_5713.
  Phosphatidyl-N-methylethanolamine <=> Phosphatidyl-N-dimethylethanolamine. S-Adenosyl-L-methionine + Phosphatidyl-N-methylethanolamine <=> S-Adenosyl-L-homocysteine + Phosphatidyl-N-dimethylethanolamine (R03424, EC 2.1.1.71). Catalysed by phosphatidylethanolamine/phosphatidyl-N-methylethanolamine N-methyltransferase: Moror_10147, Moror_6703.
  Phosphatidyl-N-dimethylethanolamine <=> Phosphatidylcholine. S-Adenosyl-L-methionine + Phosphatidyl-N-dimethylethanolamine <=> S-Adenosyl-L-homocysteine + Phosphatidylcholine (R01320, EC 2.1.1.71). Catalysed by phosphatidylethanolamine/phosphatidyl-N-methylethanolamine N-methyltransferase: Moror_10147, Moror_6703.
  Phosphatidylethanolamine <=> 1,2-Diacyl-sn-glycerol. CDP-ethanolamine + 1,2-Diacyl-sn-glycerol <=> CMP + Phosphatidylethanolamine (R02057, EC 2.7.8.1). Catalysed by ethanolaminephosphotransferase: Moror_4581.
  Phosphatidylserine <=> Phosphatidylethanolamine. Phosphatidylethanolamine + L-Serine <=> Phosphatidylserine + Ethanolamine (R07376, EC 2.7.8.29). Catalysed by phosphatidylserine synthase 2: Moror_5898.
  ADP <=> ATP. ATP + NDP <=> ADP + Nucleoside triphosphate (R00331, EC 2.7.4.6). Catalysed by nucleoside-diphosphate kinase: Moror_2321.
  L-Ornithine <=> L-Glutamate 5-semialdehyde. L-Ornithine + 2-Oxoglutarate <=> L-Glutamate 5-semialdehyde + L-Glutamate (R00667, EC 2.6.1.13). Catalysed by ornithine--oxo-acid transaminase: Moror_5710.
  L-Glutamate 5-semialdehyde <=> L-Glutamyl 5-phosphate. L-Glutamate 5-semialdehyde + Orthophosphate + NADP+ <=> L-Glutamyl 5-phosphate + NADPH + H+ (R03313, EC 1.2.1.41). Catalysed by glutamate-5-semialdehyde dehydrogenase: Moror_17338.
  L-Ornithine <=> Putrescine. L-Ornithine <=> Putrescine + CO2 (R00670, EC 4.1.1.17). Catalysed by ornithine decarboxylase: Moror_1956.
  N-Methylputrescine <=> 1-Methylpyrrolinium. N-Methylputrescine + Oxygen + H+ <=> 1-Methylpyrrolinium + Hydrogen peroxide + Ammonia (R04027, EC 1.4.3.21). Catalysed by primary-amine oxidase: Moror_12827, Moror_2333, Moror_6708.
  S-Adenosylmethioninamine + Putrescine <=> Spermidine. S-Adenosylmethioninamine + Putrescine <=> 5'-Methylthioadenosine + Spermidine (R01920, EC 2.5.1.16). Catalysed by spermidine synthase / saccharopine dehydrogenase (NADP+, L-glutamate-forming): Moror_16977.
  sn-Glycerol 3-phosphate <=> Glycerone phosphate. sn-Glycerol 3-phosphate + NAD+ <=> Glycerone phosphate + NADH + H+ (R00842, EC 1.1.1.8). Catalysed by glycerol-3-phosphate dehydrogenase (NAD+): Moror_5798.
  sn-Glycerol 3-phosphate <=> Glycerone phosphate. sn-Glycerol 3-phosphate + FAD <=> Glycerone phosphate + FADH2 (R00848, EC 1.1.5.3). Catalysed by glycerol-3-phosphate dehydrogenase: Moror_3341.
  sn-Glycerol 3-phosphate <=> 1-Acyl-sn-glycerol 3-phosphate. sn-Glycerol 3-phosphate + Acyl-CoA <=> 1-Acyl-sn-glycerol 3-phosphate + CoA (R00851, EC 2.3.1.15). Catalysed by glycerol-3-phosphate O-acyltransferase / dihydroxyacetone phosphate acyltransferase: Moror_13080, Moror_6522, Moror_6846.
  D-Ribulose 5-phosphate <=> D-Xylulose 5-phosphate (R01529, EC 5.1.3.1). Catalysed by ribulose-phosphate 3-epimerase: Moror_917.
  4-Hydroxy-3-polyprenylbenzoate <=> 3,4-Dihydroxy-5-polyprenylbenzoate. 4-Hydroxy-3-polyprenylbenzoate + 2 Reduced [2Fe-2S] ferredoxin + Oxygen + 2 H+ <=> 3,4-Dihydroxy-5-polyprenylbenzoate + 2 Oxidized [2Fe-2S] ferredoxin + H2O (R08770, EC 1.14.15.45). Catalysed by 4-hydroxy-3-polyprenylbenzoate 5-hydroxylase / 2-methoxy-6-polyprenylphenol 4-hydroxylase: Moror_14073.
  3,4-Dihydroxy-5-polyprenylbenzoate <=> 3-Methoxy-4-hydroxy-5-polyprenylbenzoate. 3,4-Dihydroxy-5-polyprenylbenzoate + S-Adenosyl-L-methionine <=> 3-Methoxy-4-hydroxy-5-polyprenylbenzoate + S-Adenosyl-L-homocysteine (R08771, EC 2.1.1.114). Catalysed by polyprenyldihydroxybenzoate methyltransferase / 3-demethylubiquinol 3-O-methyltransferase: Moror_7005.
  3-Methoxy-4-hydroxy-5-polyprenylbenzoate <=> 2-Polyprenyl-6-methoxyphenol. 3-Methoxy-4-hydroxy-5-polyprenylbenzoate <=> 2-Polyprenyl-6-methoxyphenol + CO2 (R08772, EC 4.1.1.130). Catalysed by 4-hydroxy-3-methoxy-5-polyprenylbenzoate decarboxylase: Moror_15207.

The pathway described above: Biosynthesis of secondary metabolites - Moniliophthora roreri
KEGG pathway mrr01110
